One subsystem of The Consensus Genome-Scale Metabolic Model of Yeast (hongzhonglu/digital_cell_course), a genome-scale metabolic model of Saccharomyces cerevisiae S288C: 4 reactions and 3 genes.

1. aldehyde dehydrogenase (3-aminopropanal, NAD), EC 1.2.1.3
   3-aminopropanal + H2O + NAD -> beta-alanine + 2 H+ + NADH  (cytoplasm)
   Genes: HFD1 or ALD3 or ALD2
   Evidence: PMID 12586697

2. beta-alanine:2-oxoglutarate aminotransferase, EC 2.6.1.19, 2.6.1.55
   2-oxoglutarate + beta-alanine <-> L-glutamate + 3-oxopropanoate  (cytoplasm)
   Note: metabolites observed in metabolomics data (PR #156)

3. 3-Oxopropanoate:NAD+ oxidoreductase (decarboxylating, CoA-acetylating), EC 1.2.1.-, 1.2.1.18, 1.2.1.27
   CoA + NAD + 3-oxopropanoate -> acetyl-CoA + CO2 + NADH  (cytoplasm)
   Note: metabolites observed in metabolomics data (PR #156)

4. 3-Oxopropanoate:NADP+ oxidoreductase (decarboxylating, CoA-acetylating), EC 1.2.1.-, 1.2.1.18
   CoA + NADP(+) + 3-oxopropanoate -> acetyl-CoA + CO2 + NADPH  (cytoplasm)
   Note: metabolites observed in metabolomics data (PR #156)

Genes: HFD1, ALD3, ALD2

Subsystem: Beta-alanine metabolism